One subsystem of GCA_010120595.1 (dienerlab/2026_strain_course), a genome-scale metabolic model of an organism or community that the file does not name: 3 reactions and 2 genes.

1. acetyl-CoA:phosphate acetyltransferase, EC 2.3.1.8
   Phosphate + Acetyl-CoA <-> CoA + Acetylphosphate  (cytosol)
   Genes: CP038020_1_2014

2. ATP:acetate phosphotransferase, EC 2.7.2.1
   ATP + Acetate <-> ADP + Acetylphosphate  (cytosol)
   Genes: CP038020_1_228

3. ATP:propanoate phosphotransferase, EC 2.7.2.15, 2.7.2.1
   ATP + Propionate <-> ADP + Propionyl phosphate  (cytosol)
   Genes: CP038020_1_228

Subsystem: gallate degradation III (anaerobic)